Pathway: Carbon metabolism - Macrobrachium nipponense (oriental river prawn)
KEGG pathway mnz01200
Organism: Macrobrachium nipponense (oriental river prawn) (Eukaryotes > Animals > other Arthropods > Crustaceans)
Projected from a reference pathway through KEGG orthologs, so not all of it need apply to this organism.
Class: Pathway map

Carbon metabolism is the most basic aspect of life. This map presents an overall view of central carbon metabolism, where the number of carbons is shown for each compound denoted by a circle, excluding a cofactor (CoA, CoM, THF, or THMPT) that is replaced by an asterisk. The map contains carbon utilization pathways of glycolysis (map00010), pentose phosphate pathway (map00030), and citrate cycle (map00020), and six known carbon fixation pathways (map00710 and map00720) as well as some pathways of methane metabolism (map00680). The six carbon fixation pathways are: (1) reductive pentose phosphate cycle (Calvin cycle) in plants and cyanobacteria that perform oxygenic photosynthesis, (2) reductive citrate cycle in photosynthetic green sulfur bacteria and some chemolithoautotrophs, (3) 3-hydroxypropionate bi-cycle in photosynthetic green nonsulfur bacteria, two variants of 4-hydroxybutyrate pathways in Crenarchaeota called (4) hydroxypropionate-hydroxybutyrate cycle and (5) dicarboxylate-hydroxybutyrate cycle, and (6) reductive acetyl-CoA pathway in methanogenic bacteria.

## Pentose phosphate pathway (Pentose phosphate cycle) (module M00004, complete in this genome)
1) beta-D-Glucose 6-phosphate => D-Glucono-1,5-lactone 6-phosphate. beta-D-Glucose 6-phosphate + NADP+ <=> D-Glucono-1,5-lactone 6-phosphate + NADPH + H+ (R02736, EC 1.1.1.363, 1.1.1.49). Catalysed by glucose-6-phosphate 1-dehydrogenase: Zw (135201461). Alternatively: beta-D-Glucose 6-phosphate + NAD+ <=> D-Glucono-1,5-lactone 6-phosphate + NADH + H+ (R10907, EC 1.1.1.363). Catalysed by glucose-6-phosphate 1-dehydrogenase: Zw.
2) D-Glucono-1,5-lactone 6-phosphate => 6-Phospho-D-gluconate. D-Glucono-1,5-lactone 6-phosphate + H2O <=> 6-Phospho-D-gluconate (R02035, EC 3.1.1.31). Catalysed by 6-phosphogluconolactonase: 135201435.
3) 6-Phospho-D-gluconate => D-Ribulose 5-phosphate. 6-Phospho-D-gluconate + NADP+ <=> D-Ribulose 5-phosphate + CO2 + NADPH + H+ (R01528, EC 1.1.1.44). Catalysed by 6-phosphogluconate dehydrogenase: Pgd (135214489). Alternatively: 6-Phospho-D-gluconate + NAD+ <=> D-Ribulose 5-phosphate + CO2 + NADH + H+ (R10221, EC 1.1.1.343). Catalysed by 6-phosphogluconate dehydrogenase: Pgd.
4) D-Ribulose 5-phosphate <=> D-Xylulose 5-phosphate (R01529, EC 5.1.3.1). Catalysed by ribulose-phosphate 3-epimerase: 135200822.
5) From the product of step 3: D-Ribulose 5-phosphate <=> D-Ribose 5-phosphate. D-Ribose 5-phosphate <=> D-Ribulose 5-phosphate (R01056, EC 5.3.1.6). Catalysed by ribose 5-phosphate isomerase A: 135225260, 135225261.
6) D-Ribose 5-phosphate + D-Xylulose 5-phosphate <=> Sedoheptulose 7-phosphate + D-Glyceraldehyde 3-phosphate. Sedoheptulose 7-phosphate + D-Glyceraldehyde 3-phosphate <=> D-Ribose 5-phosphate + D-Xylulose 5-phosphate (R01641, EC 2.2.1.1). Catalysed by transketolase: 135214483.
7) Sedoheptulose 7-phosphate + D-Glyceraldehyde 3-phosphate <=> D-Erythrose 4-phosphate + D-Fructose 6-phosphate (R08575, EC 2.2.1.2). Catalysed by transaldolase: Taldo (135205608).
8) D-Erythrose 4-phosphate + D-Xylulose 5-phosphate <=> D-Fructose 6-phosphate + D-Glyceraldehyde 3-phosphate. D-Fructose 6-phosphate + D-Glyceraldehyde 3-phosphate <=> D-Erythrose 4-phosphate + D-Xylulose 5-phosphate (R01067, EC 2.2.1.1). Catalysed by transketolase: 135214483.
9) D-Fructose 6-phosphate <=> alpha-D-Glucose 6-phosphate. alpha-D-Glucose 6-phosphate <=> D-Fructose 6-phosphate (R13199, EC 5.3.1.9). Catalysed by glucose-6-phosphate isomerase: Pgi (135221906).
10) alpha-D-Glucose 6-phosphate <=> beta-D-Glucose 6-phosphate (R02739, EC 5.3.1.9). Catalysed by glucose-6-phosphate isomerase: Pgi.

## Glycolysis (Embden-Meyerhof pathway), glucose => pyruvate (module M00001, complete in this genome)
1) alpha-D-Glucose => alpha-D-Glucose 6-phosphate. ATP + alpha-D-Glucose <=> ADP + alpha-D-Glucose 6-phosphate (R01786, EC 2.7.1.1). Catalysed by hexokinase: Hex-A (135212682), 135226434. Alternatively: alpha-D-Glucose + ADP <=> alpha-D-Glucose 6-phosphate + AMP (R09085, EC 2.7.1.147). Catalysed by ADP-dependent glucokinase: 135223500.
2) alpha-D-Glucose 6-phosphate <=> D-Fructose 6-phosphate. Reaction R13199 (Pgi), as in step 9 of module M00004.
3) D-Fructose 6-phosphate => D-Fructose 1,6-bisphosphate. ATP + D-Fructose 6-phosphate <=> ADP + D-Fructose 1,6-bisphosphate (R00756, EC 2.7.1.11). Catalysed by 6-phosphofructokinase 1: Pfk (135218461).
4) D-Fructose 1,6-bisphosphate <=> Glycerone phosphate + D-Glyceraldehyde 3-phosphate (R01068, EC 4.1.2.13). Catalysed by fructose-bisphosphate aldolase, class I: 135219850, 135219851, 135220000.
5) Glycerone phosphate <=> D-Glyceraldehyde 3-phosphate. D-Glyceraldehyde 3-phosphate <=> Glycerone phosphate (R01015, EC 5.3.1.1). Catalysed by triosephosphate isomerase (TIM): 135195714, 135195808, 135212757, 135212911, 135221529.
6) D-Glyceraldehyde 3-phosphate <=> 3-Phospho-D-glyceroyl phosphate. D-Glyceraldehyde 3-phosphate + Orthophosphate + NAD+ <=> 3-Phospho-D-glyceroyl phosphate + NADH + H+ (R01061, EC 1.2.1.12). Catalysed by glyceraldehyde 3-phosphate dehydrogenase (phosphorylating): 135195532.
7) 3-Phospho-D-glyceroyl phosphate <=> 3-Phospho-D-glycerate. ATP + 3-Phospho-D-glycerate <=> ADP + 3-Phospho-D-glyceroyl phosphate (R01512, EC 2.7.2.3). Catalysed by phosphoglycerate kinase: 135217261, 135217262.
8) 3-Phospho-D-glycerate <=> 2-Phospho-D-glycerate. 2-Phospho-D-glycerate <=> 3-Phospho-D-glycerate (R01518, EC 5.4.2.11). Catalysed by 2,3-bisphosphoglycerate-dependent phosphoglycerate mutase: 135197782.
9) 2-Phospho-D-glycerate <=> Phosphoenolpyruvate. 2-Phospho-D-glycerate <=> Phosphoenolpyruvate + H2O (R00658, EC 4.2.1.11). Catalysed by enolase 1/2/3: Eno (135217109).
10) Phosphoenolpyruvate => Pyruvate. ATP + Pyruvate <=> ADP + Phosphoenolpyruvate (R00200, EC 2.7.1.40). Catalysed by pyruvate kinase: 135195639.

## Citrate cycle (TCA cycle, Krebs cycle) (module M00009, complete in this genome)
1) Acetyl-CoA + Oxaloacetate <=> Citrate. Citrate + CoA <=> Acetyl-CoA + H2O + Oxaloacetate (R00351, EC 2.3.3.1). Catalysed by citrate synthase: 135202129, 135223989.
2) Citrate => Isocitrate. Citrate <=> cis-Aconitate + H2O (R01325, EC 4.2.1.3). Catalysed by aconitate hydratase: 135196435, 135217117. Then: Isocitrate <=> cis-Aconitate + H2O (R01900, EC 4.2.1.3). Catalysed by aconitate hydratase: 135196435, 135217117. Alternatively: Citrate <=> Isocitrate (R01324, EC 4.2.1.3). Catalysed by aconitate hydratase: 135196435, 135217117.
3) Isocitrate => 2-Oxoglutarate. Isocitrate + NADP+ <=> Oxalosuccinate + NADPH + H+ (R01899, EC 1.1.1.42). Catalysed by isocitrate dehydrogenase: Idh (135200255), 135212086. Then: Oxalosuccinate <=> 2-Oxoglutarate + CO2 (R00268, EC 1.1.1.42). Catalysed by isocitrate dehydrogenase: Idh, 135212086. Alternatively: Isocitrate + NADP+ <=> 2-Oxoglutarate + CO2 + NADPH + H+ (R00267, EC 1.1.1.42). Catalysed by isocitrate dehydrogenase: Idh, 135212086. Alternatively: Isocitrate + NAD+ <=> 2-Oxoglutarate + CO2 + NADH + H+ (R00709, EC 1.1.1.41). Catalysed by isocitrate dehydrogenase (NAD+): 135207322, Idh3b (135210261), Idh3a (135215537).
4) 2-Oxoglutarate + Enzyme N6-(lipoyl)lysine => [Dihydrolipoyllysine-residue succinyltransferase] S-succinyldihydrolipoyllysine. 2-Oxoglutarate + Thiamin diphosphate <=> 3-Carboxy-1-hydroxypropyl-ThPP + CO2 (R00621, EC 1.2.4.2). Catalysed by 2-oxoglutarate dehydrogenase E1 component: Nc73EF (135219682). Then: 3-Carboxy-1-hydroxypropyl-ThPP + Enzyme N6-(lipoyl)lysine <=> [Dihydrolipoyllysine-residue succinyltransferase] S-succinyldihydrolipoyllysine + Thiamin diphosphate (R03316, EC 1.2.4.2). Catalysed by 2-oxoglutarate dehydrogenase E1 component: Nc73EF. Alternatively: 2-Oxoglutarate + Enzyme N6-(lipoyl)lysine <=> [Dihydrolipoyllysine-residue succinyltransferase] S-succinyldihydrolipoyllysine + CO2 (R01700, EC 1.2.4.2). Catalysed by 2-oxoglutarate dehydrogenase E1 component: Nc73EF.
5) [Dihydrolipoyllysine-residue succinyltransferase] S-succinyldihydrolipoyllysine => Succinyl-CoA + Enzyme N6-(dihydrolipoyl)lysine. Succinyl-CoA + Enzyme N6-(dihydrolipoyl)lysine <=> CoA + [Dihydrolipoyllysine-residue succinyltransferase] S-succinyldihydrolipoyllysine (R02570, EC 2.3.1.61). Catalysed by 2-oxoglutarate dehydrogenase E2 component (dihydrolipoamide succinyltransferase): 135216060.
6) Enzyme N6-(dihydrolipoyl)lysine => Enzyme N6-(lipoyl)lysine. Enzyme N6-(dihydrolipoyl)lysine + NAD+ <=> Enzyme N6-(lipoyl)lysine + NADH + H+ (R07618, EC 1.8.1.4). Catalysed by dihydrolipoyl dehydrogenase: 135224739.
7) Succinyl-CoA <=> Succinate. GTP + Succinate + CoA <=> GDP + Orthophosphate + Succinyl-CoA (R00432, EC 6.2.1.4). Catalysed by succinyl-CoA synthetase alpha subunit: Scsalpha1 (135219755); succinyl-CoA synthetase beta subunit: ScsbetaA (135196410), 135201912. Alternatively: ITP + Succinate + CoA <=> IDP + Orthophosphate + Succinyl-CoA (R00727, EC 6.2.1.4). Catalysed by succinyl-CoA synthetase alpha subunit: Scsalpha1; succinyl-CoA synthetase beta subunit: ScsbetaA, 135201912.
8) Succinate <=> Fumarate. Quinone + Succinate <=> Hydroquinone + Fumarate (R02164, EC 1.3.5.1). Catalysed by succinate dehydrogenase (ubiquinone) flavoprotein subunit: SdhA (135201379); succinate dehydrogenase (ubiquinone) iron-sulfur subunit: 135208026, 135208027; succinate dehydrogenase (ubiquinone) cytochrome b560 subunit: 135205316; succinate dehydrogenase (ubiquinone) membrane anchor subunit: SdhD (135196176).
9) Fumarate <=> (S)-Malate. (S)-Malate <=> Fumarate + H2O (R01082, EC 4.2.1.2). Catalysed by fumarate hydratase, class II: 135208639.
10) (S)-Malate <=> Oxaloacetate. (S)-Malate + NAD+ <=> Oxaloacetate + NADH + H+ (R00342, EC 1.1.1.37). Catalysed by malate dehydrogenase: Mdh1 (135209132); malate dehydrogenase: Mdh2 (135207240).

## Glycine cleavage system (module M00621, complete in this genome)
1) Glycine + Lipoylprotein <=> [Protein]-S8-aminomethyldihydrolipoyllysine + CO2 (R03425, EC 1.4.4.2). Catalysed by glycine cleavage system P protein (glycine dehydrogenase): 135204883, 135204892.
2) [Protein]-S8-aminomethyldihydrolipoyllysine + Tetrahydrofolate <=> Dihydrolipoylprotein + 5,10-Methylenetetrahydrofolate + Ammonia (R04125, EC 2.1.2.10). Catalysed by glycine cleavage system T protein (aminomethyltransferase): 135222754.
3) Dihydrolipoylprotein => Lipoylprotein. Dihydrolipoylprotein + NAD+ <=> Lipoylprotein + NADH + H+ (R03815, EC 1.8.1.4). Catalysed by dihydrolipoyl dehydrogenase: 135224739.
4) From the substrate of step 2: Glycine + Tetrahydrofolate => Ammonia + 5,10-Methylenetetrahydrofolate. Glycine + Tetrahydrofolate + NAD+ <=> 5,10-Methylenetetrahydrofolate + Ammonia + CO2 + NADH + H+ (R01221, EC 1.4.1.27). Catalysed by glycine cleavage system P protein (glycine dehydrogenase): 135204883, 135204892; dihydrolipoyl dehydrogenase: 135224739; glycine cleavage system T protein (aminomethyltransferase): 135222754; glycine cleavage system H protein: ppl (135211971).

## Serine biosynthesis, glycerate-3P => serine (module M00020, complete in this genome)
1) 3-Phospho-D-glycerate => 3-Phosphonooxypyruvate. 3-Phospho-D-glycerate + NAD+ <=> 3-Phosphonooxypyruvate + NADH + H+ (R01513, EC 1.1.1.95). Catalysed by D-3-phosphoglycerate dehydrogenase / 2-oxoglutarate reductase: 135203046.
2) 3-Phosphonooxypyruvate => O-Phospho-L-serine. O-Phospho-L-serine + 2-Oxoglutarate <=> 3-Phosphonooxypyruvate + L-Glutamate (R04173, EC 2.6.1.52). Catalysed by phosphoserine aminotransferase: 135198117.
3) O-Phospho-L-serine => L-Serine. O-Phospho-L-serine + H2O <=> L-Serine + Orthophosphate (R00582, EC 3.1.3.3). Catalysed by phosphoserine phosphatase: aay (135215554).

## Propanoyl-CoA metabolism, propanoyl-CoA => succinyl-CoA (module M00741, complete in this genome)
1) Propanoyl-CoA => (S)-Methylmalonyl-CoA. ATP + Propanoyl-CoA + HCO3- <=> ADP + Orthophosphate + (S)-Methylmalonyl-CoA (R01859, EC 6.4.1.3). Catalysed by propionyl-CoA carboxylase alpha subunit: 135224528; propionyl-CoA carboxylase beta subunit: 135205547.
2) (S)-Methylmalonyl-CoA => (R)-Methylmalonyl-CoA. (R)-Methylmalonyl-CoA <=> (S)-Methylmalonyl-CoA (R02765, EC 5.1.99.1). Catalysed by methylmalonyl-CoA/ethylmalonyl-CoA epimerase: 135219458.
3) (R)-Methylmalonyl-CoA <=> Succinyl-CoA (R00833, EC 5.4.99.2). Catalysed by methylmalonyl-CoA mutase: 135221892.

## Reductive pentose phosphate cycle (Calvin cycle) (module M00165, partly present)
1) CO2 + D-Ribulose 1,5-bisphosphate => 3-Phospho-D-glycerate. Reaction R00024. No gene is listed for this step.
2) 3-Phospho-D-glycerate <=> 3-Phospho-D-glyceroyl phosphate. Reaction R01512 (135217261, 135217262), as in step 7 of module M00001.
3) 3-Phospho-D-glyceroyl phosphate <=> D-Glyceraldehyde 3-phosphate. Reaction R01061 (135195532), as in step 6 of module M00001.
4) D-Glyceraldehyde 3-phosphate <=> Glycerone phosphate. Reaction R01015 (135195714, 135195808, 135212757, 135212911, 135221529), as in step 5 of module M00001.
5) D-Glyceraldehyde 3-phosphate + Glycerone phosphate <=> D-Fructose 1,6-bisphosphate. Reaction R01068 (135219850, 135219851, 135220000), as in step 4 of module M00001.
6) D-Fructose 1,6-bisphosphate => D-Fructose 6-phosphate. D-Fructose 1,6-bisphosphate + H2O <=> D-Fructose 6-phosphate + Orthophosphate (R00762, EC 3.1.3.11). Catalysed by fructose-1,6-bisphosphatase I: 135201848, 135222555.
7) D-Fructose 6-phosphate + D-Glyceraldehyde 3-phosphate <=> D-Erythrose 4-phosphate + D-Xylulose 5-phosphate. Reaction R01067 (135214483), as in step 8 of module M00004.
8) D-Erythrose 4-phosphate + Glycerone phosphate => Sedoheptulose 1,7-bisphosphate. Sedoheptulose 1,7-bisphosphate <=> Glycerone phosphate + D-Erythrose 4-phosphate (R01829, EC 4.1.2.13). Catalysed by fructose-bisphosphate aldolase, class I: 135219850, 135219851, 135220000.
9) From the product of step 7: D-Erythrose 4-phosphate + D-Fructose 6-phosphate <=> Sedoheptulose 7-phosphate + D-Glyceraldehyde 3-phosphate. Reaction R08575 (Taldo), as in step 7 of module M00004.
10) From the product of step 8: Sedoheptulose 1,7-bisphosphate => Sedoheptulose 7-phosphate. Reaction R01845. No gene is listed for this step.
11) Sedoheptulose 7-phosphate + D-Glyceraldehyde 3-phosphate <=> D-Ribose 5-phosphate + D-Xylulose 5-phosphate. Reaction R01641 (135214483), as in step 6 of module M00004.
12) D-Ribose 5-phosphate <=> D-Ribulose 5-phosphate. Reaction R01056 (135225260, 135225261), as in step 5 of module M00004.
13) From the product of step 11: D-Xylulose 5-phosphate <=> D-Ribulose 5-phosphate. Reaction R01529 (135200822), as in step 4 of module M00004.
14) D-Ribulose 5-phosphate => D-Ribulose 1,5-bisphosphate. Reaction R01523. No gene is listed for this step.

## Photorespiration (module M00532, partly present)
1) D-Ribulose 1,5-bisphosphate => 2-Phosphoglycolate + 3-Phospho-D-glycerate. Reaction R03140. No gene is listed for this step.
2) 2-Phosphoglycolate => Glycolate. 2-Phosphoglycolate + H2O <=> Glycolate + Orthophosphate (R01334, EC 3.1.3.18). Catalysed by phosphoglycolate phosphatase: 135222666, 135226460.
3) Glycolate + Oxygen <=> Glyoxylate + Hydrogen peroxide (R00475, EC 1.1.3.15). Catalysed by (S)-2-hydroxy-acid oxidase: Hao (135206734).
4) Hydrogen peroxide => Oxygen. 2 Hydrogen peroxide <=> Oxygen + 2 H2O (R00009, EC 1.11.1.6). Catalysed by catalase: 135205829.
5) From the product of step 3: Glyoxylate + L-Glutamate => 2-Oxoglutarate + Glycine. Glycine + 2-Oxoglutarate <=> Glyoxylate + L-Glutamate (R00372, EC 2.6.1.44). Catalysed by alanine-glyoxylate transaminase / (R)-3-amino-2-methylpropionate-pyruvate transaminase: 135217193.
* Alternative to step 5: Glyoxylate => Glycine. L-Alanine + Glyoxylate <=> Pyruvate + Glycine (R00369, EC 2.6.1.44). Catalysed by alanine-glyoxylate transaminase / (R)-3-amino-2-methylpropionate-pyruvate transaminase: 135217193.
6) Glycine => L-Serine. 5,10-Methylenetetrahydrofolate + Glycine + H2O <=> Tetrahydrofolate + L-Serine (R00945, EC 2.1.2.1). Catalysed by glycine hydroxymethyltransferase: Shmt (135217073).
7) L-Serine + Glyoxylate => Hydroxypyruvate + Glycine. Reaction R00588. No gene is listed for this step.
8) Hydroxypyruvate => D-Glycerate. Reaction R01388 or R01392. No gene is listed for this step.
9) D-Glycerate => 3-Phospho-D-glycerate. Reaction R01514. No gene is listed for this step.
10) From the product of step 7: Glycine => Ammonia. Reaction R01221 (135204883, 135204892, 135224739, 135222754, ppl), as in step 4 of module M00621.

## Malonate semialdehyde pathway, propanoyl-CoA => acetyl-CoA (module M00013, partly present)
1) Propanoyl-CoA => Propenoyl-CoA. Electron-transferring flavoprotein + Propanoyl-CoA <=> Reduced electron-transferring flavoprotein + Propenoyl-CoA (R04432, EC 1.3.8.1). Catalysed by butyryl-CoA dehydrogenase: 135202266, 135202273. Alternatively: Propanoyl-CoA + Oxygen <=> Propenoyl-CoA + Hydrogen peroxide (R12356, EC 1.3.3.6). Catalysed by acyl-CoA oxidase: 135209180, 135209181, 135211991, 135212067, 135212213.
2) Propenoyl-CoA => 3-Hydroxypropionyl-CoA. 3-Hydroxypropionyl-CoA <=> Propenoyl-CoA + H2O (R03045, EC 4.2.1.17). Catalysed by enoyl-CoA hydratase: 135196886.
3) 3-Hydroxypropionyl-CoA => 3-Hydroxypropanoate. 3-Hydroxypropanoate + CoA <=> 3-Hydroxypropionyl-CoA + H2O (R03158, EC 3.1.2.4). Catalysed by 3-hydroxyisobutyryl-CoA hydrolase: Hibch (135201536).
4) 3-Hydroxypropanoate => 3-Oxopropanoate. Reaction R01608. No gene is listed for this step.
5) 3-Oxopropanoate => Acetyl-CoA. 3-Oxopropanoate + CoA + NAD+ <=> Acetyl-CoA + CO2 + NADH + H+ (R00705, EC 1.2.1.18, 1.2.1.27). Catalysed by malonate-semialdehyde dehydrogenase (acetylating) / methylmalonate-semialdehyde dehydrogenase: 135216206. Alternatively: 3-Oxopropanoate + CoA + NADP+ <=> Acetyl-CoA + CO2 + NADPH + H+ (R00706, EC 1.2.1.18). Catalysed by malonate-semialdehyde dehydrogenase (acetylating) / methylmalonate-semialdehyde dehydrogenase: 135216206.

## Further reactions
* Crotonoyl-CoA <=> (S)-3-Hydroxybutanoyl-CoA. (S)-3-Hydroxybutanoyl-CoA <=> Crotonoyl-CoA + H2O (R03026, EC 4.2.1.17). Catalysed by enoyl-CoA hydratase: 135196886.
* Acetoacetyl-CoA <=> Acetyl-CoA. 2 Acetyl-CoA <=> CoA + Acetoacetyl-CoA (R00238, EC 2.3.1.9). Catalysed by acetyl-CoA C-acetyltransferase: Acat1 (135200876), Acat2 (135216329).
* (2S)-Ethylmalonyl-CoA <=> (2R)-Ethylmalonyl-CoA (R09979, EC 5.1.99.1). Catalysed by methylmalonyl-CoA/ethylmalonyl-CoA epimerase: 135219458.
* Pyruvate => Oxaloacetate. ATP + Pyruvate + HCO3- <=> ADP + Orthophosphate + Oxaloacetate (R00344, EC 6.4.1.1). Catalysed by pyruvate carboxylase: PCB (135196132).
* D-Glycerate => 2-Phospho-D-glycerate. D-Glycerate + ATP <=> 2-Phospho-D-glycerate + ADP (R08572, EC 2.7.1.165). Catalysed by glycerate 2-kinase: 135221626, 135221628.
* Oxaloacetate <=> L-Aspartate. L-Aspartate + 2-Oxoglutarate <=> Oxaloacetate + L-Glutamate (R00355, EC 2.6.1.1). Catalysed by aspartate aminotransferase, cytoplasmic: Got1 (135199992); aspartate aminotransferase, mitochondrial: 135213722, 135213723.
* Pyruvate <=> L-Alanine. L-Alanine + 2-Oxoglutarate <=> Pyruvate + L-Glutamate (R00258, EC 2.6.1.2). Catalysed by alanine transaminase: 135199521.
* Acetate => Acetyl-CoA. ATP + Acetate + CoA <=> AMP + Diphosphate + Acetyl-CoA (R00235, EC 6.2.1.1). Catalysed by acetyl-CoA synthetase: AcCoAS (135209661), 135226390.
* (S)-Malate <=> Pyruvate + CO2. (S)-Malate + NADP+ <=> Pyruvate + CO2 + NADPH + H+ (R00216, EC 1.1.1.40). Catalysed by malate dehydrogenase (oxaloacetate-decarboxylating)(NADP+): 135221085.
* D-Ribose 5-phosphate <=> 5-Phospho-alpha-D-ribose 1-diphosphate. ATP + D-Ribose 5-phosphate <=> AMP + 5-Phospho-alpha-D-ribose 1-diphosphate (R01049, EC 2.7.6.1). Catalysed by ribose-phosphate pyrophosphokinase: Prps (135195768).
* 2-Oxoglutarate <=> L-Glutamate. L-Glutamate + NADP+ + H2O <=> 2-Oxoglutarate + Ammonia + NADPH + H+ (R00248, EC 1.4.1.3). Catalysed by glutamate dehydrogenase (NAD(P)+): Gdh (135221001).
* Pyruvate => Acetyl-CoA. Pyruvate + CoA + NAD+ <=> Acetyl-CoA + CO2 + NADH + H+ (R00209, EC 1.2.1.104). Catalysed by pyruvate dehydrogenase E1 component subunit alpha: 135195838; pyruvate dehydrogenase E1 component subunit beta: 135206233; dihydrolipoyl dehydrogenase: 135224739; pyruvate dehydrogenase E2 component (dihydrolipoyllysine-residue acetyltransferase): 135204344, muc (135211251).
* Butanoyl-CoA => Crotonoyl-CoA. Butanoyl-CoA + FAD <=> FADH2 + Crotonoyl-CoA (R01175, EC 1.3.3.6, 1.3.8.1). Catalysed by acyl-CoA oxidase: 135209180, 135209181, 135211991, 135212067, 135212213; butyryl-CoA dehydrogenase: 135202266, 135202273.
* 2-Oxoglutarate => Succinyl-CoA. 2-Oxoglutarate + CoA + NAD+ <=> Succinyl-CoA + CO2 + NADH + H+ (R08549, EC 1.2.1.105). Catalysed by 2-oxoglutarate dehydrogenase E1 component: Nc73EF; dihydrolipoyl dehydrogenase: 135224739; 2-oxoglutarate dehydrogenase E2 component (dihydrolipoamide succinyltransferase): 135216060.
* alpha-D-Glucose 6-phosphate <=> beta-D-Fructose 6-phosphate (R02740, EC 5.3.1.9). Catalysed by glucose-6-phosphate isomerase: Pgi.
* L-Serine => Ammonia + Pyruvate. L-Serine <=> Pyruvate + Ammonia (R00220, EC 4.3.1.17, 4.3.1.19). Catalysed by L-serine/L-threonine ammonia-lyase: 135209680.
* Formaldehyde => Formate. S-Formylglutathione + H2O <=> Formate + Glutathione (R00527, EC 3.1.2.12). Catalysed by S-formylglutathione hydrolase: 135205841.
* Formaldehyde => Formate. S-(Hydroxymethyl)glutathione + NAD+ <=> S-Formylglutathione + NADH + H+ (R06983, EC 1.1.1.284). Catalysed by S-(hydroxymethyl)glutathione dehydrogenase / alcohol dehydrogenase: 135202235, 135202288, 135202289, Fdh (135203183), 135203218.
* D-Glucono-1,5-lactone => D-Gluconic acid. D-Glucono-1,5-lactone + H2O <=> D-Gluconic acid (R01519, EC 3.1.1.17). Catalysed by gluconolactonase: 135216794, 135218675.

## Modules complete in this genome
* Serine biosynthesis, glycerate-3P => serine (M00020)
* Citrate cycle, first carbon oxidation, oxaloacetate => 2-oxoglutarate (M00010)
* Citrate cycle, second carbon oxidation, 2-oxoglutarate => oxaloacetate (M00011)
* Glycolysis, core module involving three-carbon compounds (M00002)
* Pentose phosphate pathway (Pentose phosphate cycle) (M00004)
* PRPP biosynthesis, ribose-5P => PRPP (M00005)
* Pentose phosphate pathway, oxidative phase, glucose-6P => ribulose-5P (M00006)
* Glycolysis (Embden-Meyerhof pathway), glucose => pyruvate (M00001)
* Pentose phosphate pathway, non-oxidative phase, fructose-6P => ribose-5P (M00007)
* Citrate cycle (TCA cycle, Krebs cycle) (M00009)
* Propanoyl-CoA metabolism, propanoyl-CoA => succinyl-CoA (M00741)
* Glycine cleavage system (M00621)
* Pyruvate oxidation, pyruvate => acetyl-CoA (M00307)
